39777.9 (emmamglass/Bacterial_Pathogens_GENRE_Database): genome-scale metabolic model of Veillonella atypica
File 39777.9.sbml in the GitHub repository emmamglass/Bacterial_Pathogens_GENRE_Database.

The model has 1029 reactions, 1121 metabolites and 763 genes. Metabolites by compartment: cytosol 1082, extracellular 39.
The model file names no subsystems; reactions are grouped by the subsystem or pathway that their identifiers have in BiGG, VMH, KEGG or MetaCyc, so a group may be only a fragment of its pathway.

Subsystems (reactions, genes):
- Reactions with no subsystem: 114, 113
- Purine metabolism: 81, 89
- Pyrimidine metabolism: 55, 63
- Porphyrin and chlorophyll metabolism: 53, 64
- Exchange and demand reactions: 40, 0
- Transport: 36, 0
- Fatty acid biosynthesis: 35, 9
- Cysteine and methionine metabolism: 30, 36
- Arginine and proline metabolism: 27, 23
- Aminoacyl-tRNA biosynthesis: 21, 26
- Glycolysis / Gluconeogenesis: 20, 25
- Ubiquinone and other terpenoid-quinone biosynthesis: 20, 18
- Phenylalanine, tyrosine and tryptophan biosynthesis: 19, 27
- Lipopolysaccharide biosynthesis: 18, 22
- Valine, leucine and isoleucine degradation: 17, 12
- Folate biosynthesis: 17, 15
- Glycine, serine and threonine metabolism: 16, 20
- One carbon pool by folate: 16, 11
- Valine, leucine and isoleucine biosynthesis: 16, 10
- Amino sugar and nucleotide sugar metabolism: 14, 14
- Alanine, aspartate and glutamate metabolism: 14, 16
- Nicotinate and nicotinamide metabolism: 14, 17
- Pentose phosphate pathway: 13, 17
- Pyruvate metabolism: 12, 18
- Selenocompound metabolism: 12, 24
- Histidine metabolism: 12, 12
- Pantothenate and CoA biosynthesis: 12, 12
- Terpenoid backbone biosynthesis: 12, 11
- Lysine biosynthesis: 11, 15
- Methane metabolism: 10, 9
- Glycerophospholipid metabolism: 9, 9
- Glyoxylate and dicarboxylate metabolism: 9, 16
- Riboflavin metabolism: 9, 10
- Peptidoglycan biosynthesis: 7, 12
- Fatty Acid Degradation: 7, 5
- Glycerolipid metabolism: 7, 10
- Phenylalanine metabolism: 7, 14
- Nitrogen metabolism: 7, 14
- Fructose and mannose metabolism: 7, 9
- Thiamine metabolism: 7, 8
- Vitamin B6 metabolism: 7, 3
- Biotin metabolism: 6, 7
- Galactose metabolism: 6, 3
- Sulfur metabolism: 6, 9
- Starch and sucrose metabolism: 6, 10
- Drug metabolism - other enzymes: 6, 7
- Propanoate metabolism: 6, 8
- Glucosinolate biosynthesis: 6, 1
- Aminobenzoate degradation: 5, 5
- Chlorocyclohexane and chlorobenzene degradation: 5, 1
- Limonene and pinene degradation: 5, 3
- Nitrotoluene degradation: 4, 4
- Pentose and glucuronate interconversions: 4, 4
- Chloroalkane and chloroalkene degradation: 4, 3
- Tryptophan metabolism: 4, 4
- Carbon fixation in photosynthetic organisms: 3, 5
- Citrate cycle (TCA cycle): 3, 8
- Drug metabolism - cytochrome P450: 3, 1
- D-Glutamine and D-glutamate metabolism: 3, 3
- D-Alanine metabolism: 3, 3
- Glutathione metabolism: 3, 2
- fatty acid beta-oxidation II (peroxisome): 3, 2
- Benzoate degradation: 2, 5
- molybdenum cofactor biosynthesis: 2, 7
- Taurine and hypotaurine metabolism: 2, 3
- Biosynthesis of ansamycins: 2, 3
- Naphthalene degradation: 2, 1
- Tyrosine metabolism: 2, 2
- Fluorobenzoate degradation: 2, 1
- Toluene degradation: 2, 1
- Ascorbate and aldarate metabolism: 2, 4
- beta-Alanine metabolism: 2, 2
- Butirosin and neomycin biosynthesis: 2, 1
- D-Arginine and D-ornithine metabolism: 2, 1
- Butanoate metabolism: 2, 1
- Inositol phosphate metabolism: 2, 0
- yersiniabactin biosynthesis: 2, 0
- cyanate degradation: 1, 4
- superpathway of seleno-compound metabolism: 1, 1
- Penicillin and cephalosporin biosynthesis: 1, 1
- Ether lipid metabolism: 1, 1
- Xylene degradation: 1, 1
- Kdo transfer to lipid IVA III (Chlamydia): 1, 3
- Metabolism of xenobiotics by cytochrome P450: 1, 1
- Retinol metabolism: 1, 1
- citrate lyase activation: 1, 1
- Biosynthesis of unsaturated fatty acids: 1, 1
- Sphingolipid metabolism: 1, 1
- Steroid hormone biosynthesis: 1, 1
- Styrene degradation: 1, 2
- superpathway of (Kdo)2-lipid A biosynthesis: 1, 1
- Phenylpropanoid biosynthesis: 1, 1
- pyruvate fermentation to acetate and lactate I: 1, 1
- superpathway of cytosolic glycolysis (plants), pyruvate dehydrogenase and TCA cycle: 1, 1
- Carotenoid biosynthesis: 1, 1
- Insect hormone biosynthesis: 1, 1
- enterobacterial common antigen biosynthesis: 1, 1
- ribose phosphorylation: 1, 1
- Zeatin biosynthesis: 1, 1
- Caprolactam degradation: 1, 2
- Glycosphingolipid biosynthesis - ganglio series: 1, 1
- Lysine degradation: 1, 1
- glycerol degradation V: 1, 1
- S-methyl-5'-thioadenosine degradation III: 1, 1
- Phosphonate and phosphinate metabolism: 1, 1
- Steroid degradation: 1, 1
- lovastatin biosynthesis: 1, 0
- polyacyltrehalose biosynthesis: 1, 0
- superpathway of coenzyme A biosynthesis III (mammals): 1, 0
- pyridoxal 5'-phosphate biosynthesis II: 1, 0
- fatty acids biosynthesis (yeast): 1, 0
- iron reduction and absorption: 1, 0

Biomass reaction Biomass Reaction: 0.4 Protein biosynthesis + 0.15 RNA transcription + 0.05 DNA replication + 0.05 Lipid + 0.2 Cofactor Pool + 20 H2O + 20 ATP => Biomass + 20 ADP + 20 Phosphate